1247414.3 (emmamglass/PATHGENN): beta-Alanine metabolism
Organism: Neisseria gonorrhoeae NG-k51.05
4 reactions and 4 genes.
The model file names no subsystems; reactions are grouped by the subsystem or pathway that their identifiers have in BiGG, VMH, KEGG or MetaCyc, so a group may be only a fragment of its pathway.
The model names genes by KEGG entries, such as ngo:NGO0620. These are probably homologs, not this organism's own genes.

1. L-Aspartate 1-Carboxy-Lyase (Beta-Alanine-Forming) (rxn00346_c), EC 4.1.1.11, 4.1.1.15
   L-Aspartate + H+ => beta-Alanine + CO2  (cytosol)
   Genes: ngo:NGO0620

2. Pantoate:Beta-Alanine Ligase (Amp-Forming) (rxn35352_c), EC 6.3.2.1
   ATP + beta-Alanine + Pantoate => PPi + AMP + 2 H+ + PAN  (cytosol)
   Genes: ngo:NGO0437

3. 3-Hydroxypropionyl-CoA hydro-lyase (rxn32064_c), EC 4.2.1.116, 4.2.1.17
   3-Hydroxypropanoyl-CoA <=> H2O + Acrylyl-CoA  (cytosol)
   Genes: dex:HWD60_13890

4. Propanoyl-Coa:(Acceptor) 2,3-Oxidoreductase (rxn32155_c), EC 1.3.99.3
   Acrylyl-CoA + FADH2 => FAD + Propionyl-CoA  (cytosol)
   Genes: sphz:E3D81_05400

Genes: ngo:NGO0437, sphz:E3D81_05400, ngo:NGO0620, dex:HWD60_13890